Valine, leucine, and isoleucine metabolism in Bacteroides sp 2 1 22
Subsystem of AGORA2 Bacteroides sp 2 1 22, a genome-scale metabolic model of Bacteroides sp 2 1 22, version 2.01. It holds 24 reactions and 15 genes.

1. dihydroxy-acid dehydratase (2,3-dihydroxy-3-methylbutanoate), EC 4.2.1.9
   (R)-2,3-Dihydroxy-3-methylbutanoate => 3-methyl-2-oxobutanoate + H2O  (cytosol)
   Genes: 469588.3.1541.peg

2. 3-methyl-2-oxobutanoate synthase, EC 2.3.3.13, 4.1.3.12
   3-Carboxy-3-hydroxy-4-methylpentanoate + CoA + H+ <=> 3-methyl-2-oxobutanoate + Acetyl-CoA + H2O  (cytosol)
   Genes: 469588.3.4195.peg

3. Valine Transaminase, EC 2.6.1.42, 2.6.1.6
   2-Oxoglutarate + L-valine <=> 3-methyl-2-oxobutanoate + L-glutamate  (cytosol)
   Genes: 469588.3.3115_18.peg

4. Isoleucine Transaminase, EC 2.6.1.42
   2-Oxoglutarate + L-isoleucine <=> 3-methyl-2-oxopentanoate + L-glutamate  (cytosol)
   Genes: 469588.3.3115_18.peg

5. Leucine Transaminase, EC 2.6.1.42, 2.6.1.6, 2.6.1.67
   2-Oxoglutarate + L-leucine <=> 4-methyl-2-oxopentanoate + L-glutamate  (cytosol)
   Genes: 469588.3.3115_18.peg

6. citramalate synthase
   Acetyl-CoA + H2O + Pyruvate => (R)-2-Methylmalate + CoA + H+  (cytosol)
   Genes: 469588.3.4198.peg

7. (2R,3S)-3-methylmalate:NAD+ oxidoreductase
   D-erythro-3-Methylmalate + NAD+ => 2-Oxobutanoate + CO2 + NADH  (cytosol)
   Genes: 469588.3.4199.peg

8. (S)-2-Aceto-2-hydroxybutanoate pyruvate-lyase (carboxylating), EC 2.2.1.6
   2-Oxobutanoate + Hydroxy ethyl Thiamin diphosphate <=> (S)-2-Aceto-2-hydroxybutanoate + Thiamine diphosphate  (cytosol)
   Genes: 469588.3.1542_6.peg or 469588.3.1543_7.peg

9. (S)-2-Aceto-2-hydroxybutanoate isomerase, EC 1.1.1.86, 5.4.99.3
   (S)-2-Aceto-2-hydroxybutanoate <=> (R)-3-Hydroxy-3-methyl-2-oxopentanoate  (cytosol)
   Genes: 469588.3.peg.1545

10. (R)-2,3-Dihydroxy-3-methylpentanoate:NADP+ oxidoreductase, EC 1.1.1.86
   (R)-2,3-Dihydroxy-3-methylpentanoate + NADP+ <=> (R)-3-Hydroxy-3-methyl-2-oxopentanoate + H+ + NADPH  (cytosol)
   Genes: 469588.3.peg.1545

11. ketol-acid reductoisomerase (2-Acetolactate), EC 1.1.1.86
   (S)-2-Aceto-2-hydroxybutanoate + H+ + NADPH <=> (R)-2,3-Dihydroxy-3-methylpentanoate + NADP+  (cytosol)
   Genes: 469588.3.1545.peg

12. Dihydroxy-acid dehydratase (2,3-dihydroxy-3-methylpentanoate), EC 4.2.1.9
   (R)-2,3-Dihydroxy-3-methylpentanoate => 3-methyl-2-oxopentanoate + H2O  (cytosol)
   Genes: 469588.3.1541.peg

13. pyruvatethiamin diphosphate acetaldehydetransferase, EC 2.2.1.6
   H+ + Pyruvate + Thiamine diphosphate => CO2 + Hydroxy ethyl Thiamin diphosphate  (cytosol)
   Genes: 469588.3.peg.1542 and 469588.3.peg.1543

14. 2-Acetolactate pyruvate-lyase (carboxylating), EC 2.2.1.6
   (S)-2-Acetolactate + Thiamine diphosphate <=> Hydroxy ethyl Thiamin diphosphate + Pyruvate  (cytosol)
   Genes: 469588.3.1542_6.peg or 469588.3.1543_7.peg

15. 3-isopropylmalate dehydrogenase (EC 1.1.1.85)
   3-Carboxy-2-hydroxy-4-methylpentanoate + NAD+ <=> 3-Carboxy-4-methyl-2-oxopentanoate + H+ + NADH  (cytosol)
   Genes: 469588.3.4199.peg

16. 2-Oxo-4-methyl-3-carboxypentanoate decarboxylation, EC 1.1.1.85
   3-Carboxy-4-methyl-2-oxopentanoate + H+ => 4-methyl-2-oxopentanoate + CO2  (cytosol)

17. 3-isopropylmalate dehydratase, EC 4.2.1.33
   3-Carboxy-2-hydroxy-4-methylpentanoate <=> 2-Isopropylmaleate + H2O  (cytosol)
   Genes: 469588.3.4196_15.peg or 469588.3.4197_16.peg

18. 2-isopropylmalate hydratase, EC 4.2.1.33
   2-Isopropylmaleate + H2O <=> 3-Carboxy-3-hydroxy-4-methylpentanoate  (cytosol)
   Genes: 469588.3.4196_15.peg or 469588.3.4197_16.peg

19. ketol-acid reductoisomerase (2,3-dihydroxy-3-methylbutanoate), EC 1.1.1.86
   (R)-2,3-Dihydroxy-3-methylbutanoate + NADP+ <=> (S)-2-Acetolactate + H+ + NADPH  (cytosol)
   Genes: 469588.3.1545.peg

20. (S)-2-Acetolactate isomerase, EC 5.4.99.3, 1.1.1.86
   (S)-2-Acetolactate <=> 2-Oxo-3-hydroxyisovalerate  (cytosol)
   Genes: 469588.3.1545.peg

21. ketol-acid reductoisomerase (2,3-dihydroxy-3-methylbutanoate), EC 1.1.1.86
   (R)-2,3-Dihydroxy-3-methylbutanoate + NADP+ <=> 2-Oxo-3-hydroxyisovalerate + H+ + NADPH  (cytosol)
   Genes: 469588.3.1545.peg

22. Leucine oxidation by gut bacteria
   2 H2O + 3 L-leucine => CO2 + 2 Isocaproate + Isovalerate, 3-Methylbutanoate + 3 Ammonium  (cytosol)

23. Methylmalonyl Coenzyme A Decarboxylase, EC 4.1.1.9
   H+ + (S)-methylmalonyl-CoA(5-) => CO2 + Propanoyl-CoA  (cytosol)
   Genes: 469588.3.peg.4313 and 469588.3.peg.4316

24. Valine oxidation by gut bacteria
   4 H2O + 5 L-valine => CO2 + H+ + 6 Isobutyrate, 2-Methylpropanoate + 5 Ammonium  (cytosol)